Exchange reactions in Kluyveromyces marxianus
Subsystem of The Consensus Genome-Scale Metabolic Model of Kluyveromyces marxianus (LabFisUFV/KmarxianusEthanol), a genome-scale metabolic model of Kluyveromyces marxianus. It holds 182 reactions.

Boundary reactions, extracellular, both ways: H2O; H+; oxygen; D-glucose; ammonium; sulphate; phosphate; myo-inositol; iron; nicotinate; pyridoxine; thiamine; (R)-pantothenate; 4-aminobenzoate.
Boundary reactions, extracellular, leaves the system: (R,R)-2,3-butanediol; (R)-carnitine; (R)-lactate; (R)-mevalonate; (S)-3-methyl-2-oxopentanoate; (S)-lactate; (S)-malate; 14-demethyllanosterol; 2-isopropylmalate; 2-oxoglutarate; 2-phenylethanol; 2'-deoxyadenosine; 2'-deoxyguanosine; 2'-deoxyinosine; 2'-deoxyuridine; 3-methylbutanal; 5-aminolevulinate; 5-formyltetrahydrofolic acid; 7,8-diaminononanoate; 8-amino-7-oxononanoate; 9H-xanthine; acetaldehyde; acetate; adenine; adenosine 3',5'-bismonophosphate; adenosine; allantoate; allantoin; alpha-D-glucosamine 6-phosphate; alpha-D-glucose; ascorbate; beta-alanine; beta-D-fructose; beta-D-glucose; biotin; butanoic acid; butyrate; carbon dioxide; cellobiose; choline; citrate; cytidine; cytosine; D-alanine; D-arabinose; D-arginine; D-fructose; D-galactose; D-galacturonate; D-glucitol; D-gluconic acid; D-glucosamine; D-mannitol; D-mannose; D-ornithine; D-proline; D-ribose; D-xylose; decanoate; deoxycytidine; DL-glutamate; dTTP; episterol; ergosta-5,7,22,24(28)-tetraen-3beta-ol; ergosterol; ethanol; ethanolamine; ethyl acetate; fecosterol; FMN; folate; formate; fumarate; gamma-aminobutyrate; glutathione disulfide; glutathione; glycerol; glycolaldehyde; glyoxylate; guanine; guanosine; histamine; inosine; inulin; isoamyl acetate; isoamylol; isobutanol; isobutyl acetate; isobutyraldehyde; isocitrate; L-alanine; L-arabinitol; L-arabinose; L-arginine; L-asparagine; L-aspartate; L-citrulline; L-cysteine; L-glucitol; L-glutamate; L-glutamine; L-glycine; L-histidine; L-homoserine; L-isoleucine; L-leucine; L-lysine; L-methionine; L-ornithine; L-phenylalanine; L-proline; L-selenocysteine; L-serine; L-sorbose; L-threonine; L-tryptophan; L-tyrosine; L-valine; lactose; lanosterol; laurate; linoleate; maltose; melibiose; methanol; myristate; nitrate; nitric oxide; NMN; octanoate; oleate; oxaloacetate; palmitate; palmitoleate; pectin; phenethyl acetate; phenylacetaldehyde; potassium; putrescine; pyridoxal; pyruvate; raffinose; ribitol; riboflavin; S-adenosyl-L-methionine; sn-glycero-3-phosphocholine; sodium; spermidine; spermine; starch.
Boundary reactions, extracellular, leaves the system: stearate; succinate; sucrose; sulphite; taurine; TDP; thymidine; TMP; trehalose; uracil; urea; uridine; vitamin D2; vitamin D3; xanthosine; xylitol; zymosterol.
Boundary reactions, extracellular, closed by default: bicarbonate.